Inositol phosphate metabolism in Escherichia coli B185
Subsystem of AGORA2 Escherichia coli B185, a genome-scale metabolic model of Escherichia coli B185, version 2.01. It holds 9 reactions and 9 genes.

- Water + 1-phosphatidyl-1D-myo-inositol 3,4-bisphosphate(5-) → 1-phosphatidyl-1D-myo-inositol 3-phosphate(3-) + hydrogenphosphate in the cytosol. 1-Phosphatidyl-1D-Myo-Inositol-3, 4-Bisphosphate 4-Phosphohydrolase (EC 3.1.3.66), encoded by ECDG_RS01930.
- ATP + 1D-myo-inositol 1,4,5-trisphosphate(6-) → ADP + proton + 1D-myo-inositol 1,3,4,5-tetrakisphosphate(8-) in the cytosol. Inositol-1, 4, 5-Trisphosphate 3-Kinase, encoded by WP_000570541.1 or ECDG_RS19080.
- Water + 1D-myo-inositol 1-phosphate(2-) → myo-inositol + hydrogenphosphate in the cytosol. Myo-Inositol 1-Phosphatase (EC 3.1.3.25), encoded by ECDG_RS11260.
- Water + 1D-myo-Inositol 3,4-bisphosphate → 1D-myo-inositol 3-phosphate(2-) + hydrogenphosphate in the cytosol. Inositol-3, 4-Bisphosphate 4-Phosphatase (EC 3.1.3.66), encoded by ECDG_RS01930.
- Water + 1D-myo-inositol 3-phosphate(2-) → myo-inositol + hydrogenphosphate in the cytosol. Myo-Inositol 3-Phosphatase (EC 3.1.3.25), encoded by ECDG_RS11260.
- Water + 1D-myo-inositol 4-phosphate(2-) → myo-inositol + hydrogenphosphate in the cytosol. Myo-Inositol 4-Phosphatase (EC 3.1.3.25), encoded by ECDG_RS11260.
- Water + myo-inositol hexakisphosphate(12-) ⇌ myo-inositol 1,3,4,5,6-pentakisphosphate(10-) + hydrogenphosphate in the cytosol. myo-Inositol-hexakisphosphate 6-phosphohydrolase, encoded by WP_001132955.1 or ECDG_RS01225.
- Water + 1-phosphatidyl-1D-myo-inositol 3,4,5-trisphosphate(7-) ⇌ phosphatidylinositol 4,5-bisphosphate + hydrogenphosphate in the cytosol. Phosphatidylinositol-3,4,5-trisphosphate 3-phosphohydrolase, encoded by WP_000491469.1.
- ATP + 1-phosphatidyl-1D-myo-inositol 4-phosphate(3-) ⇌ ADP + proton + phosphatidylinositol 4,5-bisphosphate in the cytosol. ATP:1-phosphatidyl-1D-myo-inositol-4-phosphate 5-phosphotransferase, encoded by WP_000818618.1 or WP_000193386.1.